Cardiolipin Biosynthesis CL(8:0/16:0/a-17:0/21:0) (SMP0684391)

Organism: Rattus norvegicus
Category: Metabolite Pathway / Metabolic
Propagated by homology from SMP0234504

Description
Cardiolipin (CL) is an important component of the inner mitochondrial membrane where it constitutes about 20% of the total lipid composition. It is essential for the optimal function of numerous enzymes that are involved in mitochondrial energy metabolism (Wikipedia). Cardiolipin biosynthesis occurs mainly in the mitochondria, but there also exists an alternative synthesis route for CDP-diacylglycerol that takes place in the endoplasmic reticulum. This second route may supplement this pathway. All membrane-localized enzymes are coloured dark green in the image. First, dihydroxyacetone phosphate (or glycerone phosphate) from glycolysis is used by the cytosolic enzyme glycerol-3-phosphate dehydrogenase [NAD(+)] to synthesize sn-glycerol 3-phosphate. Second, the mitochondrial outer membrane enzyme glycerol-3-phosphate acyltransferase esterifies an acyl-group to the sn-1 position of sn-glycerol 3-phosphate to form 1-acyl-sn-glycerol 3-phosphate (lysophosphatidic acid or LPA). Third, the enzyme 1-acyl-sn-glycerol-3-phosphate acyltransferase converts LPA into phosphatidic acid (PA or 1,2-diacyl-sn-glycerol 3-phosphate) by esterifying an acyl-group to the sn-2 position of the glycerol backbone. PA is then transferred to the inner mitochondrial membrane to continue cardiolipin synthesis. Fourth, magnesium-dependent phosphatidate cytidylyltransferase catalyzes the conversion of PA into CDP-diacylglycerol. Fifth, CDP-diacylglycerol--glycerol-3-phosphate 3-phosphatidyltransferase synthesizes phosphatidylglycerophosphate (PGP). Sixth, phosphatidylglycerophosphatase and protein-tyrosine phosphatase dephosphorylates PGP to form phosphatidylglycerol (PG). Last, cardiolipin synthase catalyzes the synthesis of cardiolipin by transferring a phosphatidyl group from a second CDP-diacylglycerol to PG. It requires a divalent metal cation cofactor.

References
PMID 15057822, PMID 22673903, PMID 15489334, PMID 15632090